# Carbapenem biosynthesis - Burkholderia sp. CCGE1003
KEGG pathway bgf00332
Organism: Burkholderia sp. CCGE1003 (Prokaryotes > Bacteria > Betaproteobacteria > Burkholderia)
Derived from the reference map by orthology, which does not show that the pathway is active here.
Class: Metabolism > Biosynthesis of other secondary metabolites

Reactions:
L-Glutamate => L-Glutamyl 5-phosphate. ATP + L-Glutamate <=> ADP + L-Glutamyl 5-phosphate (R00239, EC 2.7.2.11). Catalysed by glutamate 5-kinase: BC1003_3032.
L-Glutamyl 5-phosphate => L-Glutamate 5-semialdehyde. L-Glutamate 5-semialdehyde + Orthophosphate + NADP+ <=> L-Glutamyl 5-phosphate + NADPH + H+ (R03313, EC 1.2.1.41). Catalysed by glutamate-5-semialdehyde dehydrogenase: BC1003_2957.
